One subsystem of 44749.0 (lanl/friendlyNets), a genome-scale metabolic model of Sporobacter termitidis: 20 reactions and 24 genes.
The model file names no subsystems; reactions are grouped by the subsystem or pathway that their identifiers have in BiGG, VMH, KEGG or MetaCyc, so a group may be only a fragment of its pathway.

- Acetyl-CoA + L-Serine -> CoA + O-Acetyl-L-serine in the cytosol. acetyl-CoA:L-serine O-acetyltransferase (EC 2.3.1.30), encoded by SHI04330.1 or SHI17858.1.
- H2S + O-Acetyl-L-serine -> Acetate + L-Cysteine in the cytosol. O3-acetyl-L-serine:hydrogen-sulfide 2-amino-2-carboxyethyltransferase (EC 2.5.1.47, 2.5.1.65), encoded by SHH98541.1 or SHH54387.1 or SHH98342.1 or SHH98441.1 or SHI18099.1.
- L-Cysteine + O-Acetyl-L-homoserine <-> Acetate + H+ + Cystathionine in the cytosol. O-Acetyl-L-homoserine succinate-lyase (adding cysteine) (EC 2.5.1.48), encoded by SHI18087.1.
- L-Cysteine + O-Acetyl-L-homoserine <-> (2R)-2-azaniumyl-4-{[(2R)-2-azaniumyl-2-carboxylatoethyl]sulfanyl}butanoate + Acetate + H+ in the cytosol. RXN-721, encoded by SHI18087.1.
- L-Cysteine + O-Succinyl-L-homoserine <-> Succinate + H+ + (2R)-2-azaniumyl-4-{[(2R)-2-azaniumyl-2-carboxylatoethyl]sulfanyl}butanoate in the cytosol. O-Succinyl-L-homoserine succinate-lyase (adding cysteine) (EC 2.5.1.48, 4.2.99.9), encoded by SHI18087.1 or SHI21556.1 or SHH66296.1.
- 2-Oxoglutarate + L-Cysteine <-> Mercaptopyruvate + L-Glutamate in the cytosol. L-Cysteine:2-oxoglutarate aminotransferase (EC 2.6.1.1, 2.6.1.3), encoded by SHH92248.1 or SHH95184.1 or SHH53478.1 or SHH74157.1.
- H2S + O-Acetyl-L-homoserine -> Acetate + Homocysteine in the cytosol. O-acetyl-L-homoserine:hydrogen sulfide S-(3-amino-3-carboxypropyl)transferase (EC 2.5.1.49, 4.2.99.10), encoded by SHI21556.1 or SHH66296.1.
- Homocysteine + 5-Methyltetrahydrofolate <-> L-Methionine + Tetrahydrofolate in the cytosol. 5-Methyltetrahydrofolate:L-homocysteine S-methyltransferase (EC 2.1.1.13), encoded by SHI23608.1.
- H2O + ATP + L-Methionine -> Phosphate + PPi + S-Adenosyl-L-methionine + H+ in the cytosol. ATP:L-methionine S-adenosyltransferase (EC 2.5.1.6), encoded by SHH51707.1.
- S-Adenosyl-L-methionine + H+ -> CO2 + S-Adenosylmethioninamine in the cytosol. S-adenosyl-L-methionine carboxy-lyase [(5-deoxy-5-adenosyl)(3-aminopropyl)methylsulfonium-forming] (EC 4.1.1.50), encoded by SHI19933.1.
- S-Adenosylmethioninamine + Putrescine -> H+ + 5-Methylthioadenosine + Spermidine in the cytosol. S-Adenosylmethioninamine:putrescine 3-aminopropyltransferase (EC 2.5.1.16), encoded by SHI19944.1.
- 5-Methylthioadenosine + Phosphate <-> Adenine + methylthioribose-1-phosphate in the cytosol. S-methyl-5'-thioadenosine:phosphate S-methyl-5-thio-alpha-D-ribosyl-transferase (EC 2.4.2.28), encoded by SHI22570.1.
- methylthioribose-1-phosphate <-> methylthioribulose-1-phosphate in the cytosol. 5-Methylthio-5-deoxy-D-ribose-1-phosphate ketol-isomerase (EC 5.3.1.23), encoded by SHI07802.1.
- H2O + L-Methionine + trdox <-> L-Methionine S-oxide + trdrd in the cytosol. L-methionine:oxidized-thioredoxin S-oxidoreductase (EC 1.8.4.13, 1.8.4.14), encoded by SHI21585.1.
- O-Acetyl-L-homoserine + H2S2O3 + trdrd -> Acetate + H+ + Sulfite + Homocysteine + trdox in the cytosol. O-acetyl-L-homoserine acetate-lyase (L-homocysteine forming), encoded by SHI21556.1 or SHH66296.1.
- H2O + S-Adenosyl-homocysteine <-> Homocysteine + Adenosine in the cytosol. S-Adenosyl-L-homocysteine hydrolase (EC 3.3.1.1), encoded by SHH76152.1.
- H2O + L-Methionine <-> MTTL + NH3 + 2-Oxobutyrate in the cytosol. L-methionine methanethiol-lyase (deaminating;2-oxobutanoate-forming) (EC 4.4.1.11), encoded by SHH54801.1.
- Succinyl-CoA + L-Homoserine -> CoA + O-Succinyl-L-homoserine in the cytosol. Succinyl-CoA:L-homoserine O-succinyltransferase (EC 2.3.1.46), encoded by SHI19368.1.
- O-Succinyl-L-homoserine + H2S -> Succinate + Homocysteine in the cytosol. O4-succinyl-L-homoserine:hydrogen sulfide S-(3-amino-3-carboxypropyl)transferase (EC 2.5.1.-, 2.5.1.48), encoded by SHI18087.1 or SHI21556.1 or SHH66296.1.
- H2O + O-Succinyl-L-homoserine -> NH3 + Succinate + H+ + 2-Oxobutyrate in the cytosol. O-Succinyl-L-homoserine succinate-lyase (deaminating; 2-oxobutanoate-forming) (EC 2.5.1.48, 4.3.1.-), encoded by SHI18087.1.

Genes: SHI04330.1, SHI17858.1, SHH98541.1, SHH54387.1, SHH98342.1, SHH98441.1, SHI18099.1, SHI07802.1, SHI22570.1, SHI18087.1, SHI21556.1, SHH66296.1, SHH51707.1, SHH92248.1, SHH95184.1, SHH53478.1, SHH74157.1, SHI21585.1, SHH54801.1, SHI23608.1, SHI19944.1, SHH76152.1, SHI19368.1, SHI19933.1

Subsystem: Cysteine and methionine metabolism